Cardiolipin Biosynthesis CL(i-14:0/i-16:0/a-17:0/i-16:0) (SMP0063019, PW063978)

Organism: Homo sapiens
Category: Disease

Description
Cardiolipin (CL) is an important component of the inner mitochondrial membrane where it constitutes about 20% of the total lipid composition. It is essential for the optimal function of numerous enzymes that are involved in mitochondrial energy metabolism. (Wikipedia) Cardiolipin biosynthesis occurs mainly in the mitochondria, but there also exists an alternative synthesis route for CDP-diacylglycerol that takes place in the endoplasmic reticulum. This second route may supplement this pathway. All membrane-localized enzymes are coloured dark green in the image. First, dihydroxyacetone phosphate (or glycerone phosphate) from glycolysis is used by the cytosolic enzyme glycerol-3-phosphate dehydrogenase [NAD(+)] to synthesize sn-glycerol 3-phosphate. Second, the mitochondrial outer membrane enzyme glycerol-3-phosphate acyltransferase esterifies an acyl-group to the sn-1 position of sn-glycerol 3-phosphate to form 1-acyl-sn-glycerol 3-phosphate (lysophosphatidic acid or LPA). Third, the enzyme 1-acyl-sn-glycerol-3-phosphate acyltransferase converts LPA into phosphatidic acid (PA or 1,2-diacyl-sn-glycerol 3-phosphate) by esterifying an acyl-group to the sn-2 position of the glycerol backbone. PA is then transferred to the inner mitochondrial membrane to continue cardiolipin synthesis. Fourth, magnesium-dependent phosphatidate cytidylyltransferase catalyzes the conversion of PA into CDP-diacylglycerol. Fifth, CDP-diacylglycerol--glycerol-3-phosphate 3-phosphatidyltransferase synthesizes phosphatidylglycerophosphate (PGP). Sixth, phosphatidylglycerophosphatase and protein-tyrosine phosphatase dephosphorylates PGP to form phosphatidylglycerol (PG). Last, cardiolipin synthase catalyzes the synthesis of cardiolipin by transferring a phosphatidyl group from a second CDP-diacylglycerol to PG. It requires a divalent metal cation cofactor. Newly synthesized cardiolipins undergo remodeling, a process carried out by the enzyme tafazzin. A mutated tafazzin gene disrupts this post-synthetic remodeling and causes Barth syndrome (BTHS), an X-linked human disease (PMID: 16973164). BTHS patients seem to lack acyl specificity and consequently, many potential cardiolipin species can exist (PMID: 16226238).

Steps
1. NADH + Dihydroxyacetone phosphate + Hydrogen Ion => NAD + Glycerol 3-phosphate; enzyme: Glycerol-3-phosphate dehydrogenase [NAD(+)], cytoplasmic (GPD1)
2. Isotetradecanoyl-CoA + Glycerol 3-phosphate => Coenzyme A + LPA(i-14:0/0:0); enzyme: Glycerol-3-phosphate acyltransferase 1, mitochondrial (GPAM)
3. LPA(i-14:0/0:0) + Isohexadecanoyl-CoA => Coenzyme A + PA(i-14:0/i-16:0); enzyme: 1-acyl-sn-glycerol-3-phosphate acyltransferase epsilon (AGPAT5)
4. Cytidine triphosphate + PA(i-14:0/i-16:0) => CDP-DG(i-14:0/i-16:0) + Pyrophosphate; enzyme: Phosphatidate cytidylyltransferase 2 (CDS2); EC 2.7.7.41
5. CDP-DG(i-14:0/i-16:0) + Glycerol 3-phosphate => Cytidine monophosphate + PGP(i-14:0/i-16:0); enzyme: CDP-diacylglycerol--glycerol-3-phosphate 3-phosphatidyltransferase, mitochondrial (PGS1); EC 2.7.8.5
6. Water + PGP(i-14:0/i-16:0) => PG(i-14:0/i-16:0) + Phosphate; enzyme: Phosphatidylglycerophosphatase and protein-tyrosine phosphatase 1 (PTPMT1)
7. PG(i-14:0/i-16:0) + CDP-DG(a-17:0/i-16:0) => Cytidine monophosphate + CL(i-14:0/i-16:0/a-17:0/i-16:0); enzyme: Cardiolipin synthase (CRLS1)

Linked pathways
Glycolysis via Dihydroxyacetone phosphate

Proteins
Phosphatidate cytidylyltransferase 2 (CDS2, O95674); Cardiolipin synthase (CRLS1, Q9UJA2); CDP-diacylglycerol--glycerol-3-phosphate 3-phosphatidyltransferase, mitochondrial (PGS1, Q32NB8); Glycerol-3-phosphate acyltransferase 1, mitochondrial (GPAM, Q9HCL2); Glycerol-3-phosphate dehydrogenase [NAD(+)], cytoplasmic (GPD1, P21695); Phosphatidylglycerophosphatase and protein-tyrosine phosphatase 1 (PTPMT1, Q8WUK0); 1-acyl-sn-glycerol-3-phosphate acyltransferase epsilon (AGPAT5, Q9NUQ2)

Metabolites
CDP-DG(a-17:0/i-16:0); CDP-DG(i-14:0/i-16:0); CL(i-14:0/i-16:0/a-17:0/i-16:0); Coenzyme A; Cytidine monophosphate; Cytidine triphosphate; Dihydroxyacetone phosphate; Glycerol 3-phosphate; Hydrogen Ion; Isohexadecanoyl-CoA; Isotetradecanoyl-CoA; LPA(i-14:0/0:0); NAD; NADH; PA(i-14:0/i-16:0); PG(i-14:0/i-16:0); PGP(i-14:0/i-16:0); Phosphate; Pyrophosphate; Water

References
PMID 16678169, PMID 21173190, PMID 22409430, PMID 18238778, PMID 16460752, PMID 24549054, PMID 7772607, PMID 14702039, PMID 17974005